Metamodel_130_non_blocked (migp11/consistency-analysis): Glycerophospholipid metabolism
Organism: an organism or community that the file does not name
8 reactions.
The model file names no subsystems; reactions are grouped by the subsystem or pathway that their identifiers have in BiGG, VMH, KEGG or MetaCyc, so a group may be only a fragment of its pathway.

reaction | equation | compartment | EC | gene rule | PMID
rxn00751: ATP:choline phosphotransferase | Choline + ATP <-> Phosphocholine + ADP | cytosol | 2.7.1.32 | - | -
rxn01073: sn-Glycero-3-phosphoethanolamine glycerophosphohydrolase | Glycerophosphoethanolamine + H2O <-> L-Glycerol 1-phosphate + Aminoethanol | cytosol | 3.1.4.2, 3.1.4.46 | - | -
rxn00611: sn-Glycerol-3-phosphate:NAD+ 2-oxidoreductase | NAD + L-Glycerol 1-phosphate <-> Glycerone-phosphate + NADH + H+ | cytosol | 1.1.1.8, 1.1.1.94 | - | -
rxn00612: sn-Glycerol-3-phosphate:NADP+ 2-oxidoreductase | NADP + L-Glycerol 1-phosphate <-> Glycerone-phosphate + H+ + NADPH | cytosol | 1.1.1.94 | - | -
rxn00616: sn-Glycerol-3-phosphate:(acceptor) 2-oxidoreductase | FAD + L-Glycerol 1-phosphate <-> Glycerone-phosphate + FADH2 | cytosol | 1.1.5.3, 1.1.99.5 | - | -
rxn00614: sn-Glycerol-3-phosphate:oxygen 2-oxidoreductase | O2 + L-Glycerol 1-phosphate -> Glycerone-phosphate + H2O2 | cytosol | 1.1.3.21 | - | -
rxn00621: CTP:sn-glycerol-3-phosphate cytidylyltransferase | CTP + L-Glycerol 1-phosphate <-> PPi + CDPglycerol | cytosol | 2.7.7.39 | - | -
rxn00539: Ethanolamine ammonia-lyase | Aminoethanol -> Acetaldehyde + NH3 | cytosol | 4.3.1.7 | - | -